Lysine biosynthesis in Holzapfeliella floricola DSM 23037 = JCM 16512
Subsystem of Lactobacillus floricola DSM 23037 = JCM 16512 (Tjmoutinho/Lactobacillus), a genome-scale metabolic model of Holzapfeliella floricola DSM 23037 = JCM 16512. It holds 8 reactions and 6 genes.
The model file names no subsystems; reactions are grouped by the subsystem or pathway that their identifiers have in BiGG, VMH, KEGG or MetaCyc, so a group may be only a fragment of its pathway.

1. Acetyl-L,L-diaminopimelate aminotransferase, EC 2.6.1.-
   2-Oxoglutarate + N-acetyl-LL-2,6-diaminopimelate <=> L-Glutamate + L-2-Acetamido-6-oxopimelate  (cytosol)
   Genes: 1423744_._3_._peg_._1955

2. Acetyl-CoA:L-2,3,4,5-tetrahydrodipicolinate N2-acetyltransferase, EC 2.3.1.89
   H2O + Acetyl-CoA + tetrahydrodipicolinate <=> CoA + L-2-Acetamido-6-oxopimelate  (cytosol)
   Genes: 1423744_._3_._peg_._602

3. N6-Acetyl-LL-2,6-diaminoheptanedioate amidohydrolase, EC 3.5.1.47
   H2O + N-acetyl-LL-2,6-diaminopimelate <=> Acetate + LL-2,6-Diaminopimelate  (cytosol)
   Genes: 1423744_._3_._peg_._601

4. LL-2,6-Diaminoheptanedioate 2-epimerase, EC 5.1.1.7
   LL-2,6-Diaminopimelate <=> meso-2,6-Diaminopimelate  (cytosol)
   Genes: 1423744_._3_._peg_._607

5. meso-2,6-diaminoheptanedioate carboxy-lyase (L-lysine-forming), EC 4.1.1.20
   H+ + meso-2,6-Diaminopimelate => CO2 + L-Lysine  (cytosol)
   Genes: 1423744_._3_._peg_._603 or 1423744_._3_._peg_._604

6. UDP-N-acetylmuramoyl-L-alanyl-D-glutamate:(L)-meso-2,6-diaminoheptanedioate gamma-ligase (ADP-forming), EC 6.3.2.13
   ATP + meso-2,6-Diaminopimelate + UDP-N-acetylmuramoyl-L-alanyl-D-glutamate => ADP + Phosphate + H+ + UDP-N-acetylmuramoyl-L-alanyl-D-gamma-glutamyl-meso-2-6-diaminopimelate  (cytosol)

7. UDP-N-acetylmuramoyl-L-alanyl-D-glutamyl-meso-2,6-diaminoheptanedioate:D-alanyl-D-alanine ligase(ADP-forming), EC 6.3.2.10, 6.3.2.15
   ATP + Ala-Ala + UDP-N-acetylmuramoyl-L-alanyl-D-gamma-glutamyl-meso-2-6-diaminopimelate => ADP + Phosphate + H+ + UDP-N-acetylmuramoyl-L-alanyl-D-glutamyl-6-carboxy-L-lysyl-D-alanyl- D-alanine  (cytosol)

8. rxn03012, EC 3.5.99.-
   L-2-Amino-6-oxopimelate => H2O + H+ + tetrahydrodipicolinate  (cytosol)

Genes: 1423744_._3_._peg_._1955, 1423744_._3_._peg_._602, 1423744_._3_._peg_._607, 1423744_._3_._peg_._601, 1423744_._3_._peg_._603, 1423744_._3_._peg_._604